One subsystem of kaleta_new (LewisLabUCSD/celegans_reconciliation), a genome-scale metabolic model of Caenorhabditis elegans: 3 reactions and 2 genes.

- D-sorbitol + NAD+ -> H+ + NADH + D-Fructose in the mitochondrion. D-sorbitol 2-dehydrogenase (EC 1.1.1.14), encoded by R04B5.5 [WBGene00011003]. Synonyms: none
proteins: R04B5.5
citations:
- D-sorbitol + NAD+ -> H+ + NADH + D-Fructose in the nucleus. D-sorbitol 2-dehydrogenase (EC 1.1.1.14), encoded by R04B5.6 [WBGene00011004]. Synonyms: none
proteins: R04B5.6
citations:
- D-sorbitol + NAD+ -> H+ + NADH + D-Fructose in the cytosol. D-sorbitol 2-dehydrogenase (EC 1.1.1.14), encoded by (R04B5.5 [WBGene00011003]) or (R04B5.6 [WBGene00011004]). Synonyms: none
proteins: R04B5.5, R04B5.6
citations:

Genes: R04B5.5, R04B5.6

Subsystem: sorbitol degradation I